Cardiolipin Biosynthesis CL(14:0/14:0/18:1(9Z)/16:1(9Z)) (SMP0273330)

Organism: Mus musculus
Category: Metabolite Pathway / Metabolic

Reactions among these elements
1. Dihydroxyacetone phosphate + NADH => Glycerol 3-phosphate + NAD; catalyst: Glycerol-3-phosphate dehydrogenase [NAD(+)], cytoplasmic (Gpd1)
2. CDP-DG(14:0/14:0) + Glycerol 3-phosphate => PGP(14:0/14:0) + Cytidine monophosphate; catalyst: CDP-diacylglycerol--glycerol-3-phosphate 3-phosphatidyltransferase, mitochondrial
3. Tetradecanoyl-CoA  + Glycerol 3-phosphate => Coenzyme A + LysoPA(14:0/0:0); catalyst: Glycerol-3-phosphate acyltransferase (Gpam), glycerol-3-phosphate acyltransferase
4. LysoPA(14:0/0:0) + Tetradecanoyl-CoA  => Coenzyme A + PA(14:0/14:0); catalyst: 1-Acyl-sn-glycerol-3-phosphate acyltransferase epsilon

Proteins
Glycerol-3-phosphate dehydrogenase [NAD(+)], cytoplasmic (Gpd1, P13707); Glycerol-3-phosphate dehydrogenase [NAD(+)], cytoplasmic (Gpd1, Q5DTS5); 1-Acyl-sn-glycerol-3-phosphate acyltransferase epsilon (Agpat5, Q9D1E8); 1-acyl-sn-glycerol-3-phosphate acyltransferase epsilon (Agpat5, Q8CGN6); Phosphatidate cytidylyltransferase 2 (Cds2, Q99L43); Phosphatidate cytidylyltransferase 2 (Cds2, Q6NSU1); CDP-diacylglycerol--glycerol-3-phosphate 3-phosphatidyltransferase, mitochondrial (Pgs1, Q8BHF7); CDP-diacylglycerol--glycerol-3-phosphate 3-phosphatidyltransferase, mitochondrial (Pgs1, Q8R4R7); Phosphatidylglycerophosphatase and protein-tyrosine phosphatase 1 (Ptpmt1, Q66GT5); Phosphatidylglycerophosphatase and protein-tyrosine phosphatase 1 (Ptpmt1, Q9D622); Glycerol-3-phosphate acyltransferase; Cardiolipin synthase

Genes in the diagram
Gpam, Crls1

Metabolites
CDP-DG(14:0/14:0); CDP-DG(18:1(9Z)/16:1(9Z)); Coenzyme A; Cytidine monophosphate; Cytidine triphosphate; Dihydroxyacetone phosphate; Glycerol 3-phosphate; Hydrogen Ion; LysoPA(14:0/0:0); NAD; NADH; PA(14:0/14:0); PG(16:0/16:0); PGP(14:0/14:0); Phosphate; Pyrophosphate; Tetradecanoyl-CoA ; Water

Summary
Cardiolipin (CL) is an important component of the inner mitochondrial membrane where it constitutes about 20% of the total lipid composition. It is essential for the optimal function of numerous enzymes that are involved in mitochondrial energy metabolism (Wikipedia). Cardiolipin biosynthesis occurs mainly in the mitochondria, but there also exists an alternative synthesis route for CDP-diacylglycerol that takes place in the endoplasmic reticulum. This second route may supplement this pathway. All membrane-localized enzymes are coloured dark green in the image. First, dihydroxyacetone phosphate (or glycerone phosphate) from glycolysis is used by the cytosolic enzyme glycerol-3-phosphate dehydrogenase [NAD(+)] to synthesize sn-glycerol 3-phosphate. Second, the mitochondrial outer membrane enzyme glycerol-3-phosphate acyltransferase esterifies an acyl-group to the sn-1 position of sn-glycerol 3-phosphate to form 1-acyl-sn-glycerol 3-phosphate (lysophosphatidic acid or LPA). Third, the enzyme 1-acyl-sn-glycerol-3-phosphate acyltransferase converts LPA into phosphatidic acid (PA or 1,2-diacyl-sn-glycerol 3-phosphate) by esterifying an acyl-group to the sn-2 position of the glycerol backbone. PA is then transferred to the inner mitochondrial membrane to continue cardiolipin synthesis. Fourth, magnesium-dependent phosphatidate cytidylyltransferase catalyzes the conversion of PA into CDP-diacylglycerol. Fifth, CDP-diacylglycerol--glycerol-3-phosphate 3-phosphatidyltransferase synthesizes phosphatidylglycerophosphate (PGP). Sixth, phosphatidylglycerophosphatase and protein-tyrosine phosphatase dephosphorylates PGP to form phosphatidylglycerol (PG). Last, cardiolipin synthase catalyzes the synthesis of cardiolipin by transferring a phosphatidyl group from a second CDP-diacylglycerol to PG. It requires a divalent metal cation cofactor.

References
PMID 3027100, PMID 3755721, PMID 3015943, PMID 1721057, PMID 16682971, PMID 16141072